KBase model GCF_000158275.2: Purine metabolism
Organism: Fusobacterium animalis 7_1
36 reactions and 23 genes.
The model file names no subsystems; reactions are grouped by the subsystem or pathway that their identifiers have in BiGG, VMH, KEGG or MetaCyc, so a group may be only a fragment of its pathway.

1. inosine:phosphate alpha-D-ribosyltransferase (rxn01358_c0), EC 2.4.2.1, 2.4.2.15
   Phosphate + Inosine <-> HYXN + Ribose 1-phosphate  (cytosol)
   Genes: FSDG_RS07780

2. IMP:diphosphate phospho-D-ribosyltransferase (rxn00836_c0), EC 2.4.2.8
   PRPP + HYXN -> PPi + H+ + IMP  (cytosol)
   Genes: FSDG_RS07650

3. IMP:L-aspartate ligase (GDP-forming) (rxn00838_c0), EC 6.3.4.4
   GTP + L-Aspartate + IMP -> Phosphate + GDP + 2 H+ + Adenylosuccinate  (cytosol)
   Genes: FSDG_RS08840

4. N6-(1,2-dicarboxyethyl)AMP AMP-lyase (fumarate-forming) (rxn00800_c0), EC 4.3.2.2
   Adenylosuccinate <-> AMP + Fumarate  (cytosol)
   Genes: FSDG_RS07320

5. 1-(5'-Phosphoribosyl)-5-amino-4-(N-succinocarboxamide)-imidazole AMP-lyase (rxn03136_c0), EC 4.3.2.2
   SAICAR <-> H+ + Fumarate + AICAR  (cytosol)
   Genes: FSDG_RS07320

6. 10-Formyltetrahydrofolate:5'-phosphoribosyl-5-amino-4-imidazolecarboxamide formyltransferase (rxn03137_c0), EC 2.1.2.3
   10-Formyltetrahydrofolate + AICAR <-> Tetrahydrofolate + FAICAR  (cytosol)
   Genes: FSDG_RS05400

7. 10-Formyltetrahydrofolate:5'-phosphoribosylglycinamide formyltransferase (rxn03004_c0), EC 2.1.2.2
   10-Formyltetrahydrofolate + GAR <-> H+ + Tetrahydrofolate + N-Formyl-GAR  (cytosol)
   Genes: FSDG_RS05410

8. 5'-Phosphoribosylformylglycinamide:L-glutamine amido-ligase (ADP-forming) (rxn03084_c0), EC 6.3.5.3
   H2O + ATP + L-Glutamine + N-Formyl-GAR -> ADP + Phosphate + L-Glutamate + H+ + 5'-Phosphoribosylformylglycinamidine  (cytosol)
   Genes: FSDG_RS05435

9. 2-(Formamido)-N1-(5-phosphoribosyl)acetamidine cyclo-ligase (ADP-forming) (rxn02937_c0), EC 6.3.3.1
   ATP + 5'-Phosphoribosylformylglycinamidine <-> ADP + Phosphate + H+ + AIR  (cytosol)
   Genes: FSDG_RS05415

10. IMP 1,2-hydrolase (decyclizing) (rxn00832_c0), EC 2.1.2.3, 3.5.4.10
   H2O + IMP <-> FAICAR  (cytosol)
   Genes: FSDG_RS05400

11. IMP:NAD+ oxidoreductase (rxn00834_c0), EC 1.1.1.205
   H2O + NAD + IMP <-> NADH + H+ + XMP  (cytosol)
   Genes: FSDG_RS06650

12. Xanthosine-5'-phosphate:L-glutamine amido-ligase (AMP-forming) (rxn00917_c0), EC 6.3.5.2
   H2O + ATP + L-Glutamine + XMP -> PPi + AMP + L-Glutamate + 3 H+ + GMP  (cytosol)

13. ATP:GMP phosphotransferase (rxn00239_c0), EC 2.7.4.8
   ATP + H+ + GMP <-> ADP + GDP  (cytosol)
   Genes: FSDG_RS11675

14. Deoxyinosine:orthophosphate ribosyltransferase (rxn01985_c0), EC 2.4.2.1, 2.4.2.4
   Phosphate + Deoxyinosine <-> HYXN + deoxyribose-1-phosphate  (cytosol)
   Genes: FSDG_RS07780

15. Deoxyadenosine:orthophosphate ribosyltransferase (rxn01859_c0), EC 2.4.2.1
   Phosphate + Deoxyadenosine <-> Adenine + deoxyribose-1-phosphate  (cytosol)
   Genes: FSDG_RS07780

16. AMP:diphosphate phospho-D-ribosyltransferase (rxn00139_c0), EC 2.4.2.7, 2.4.2.8
   PRPP + Adenine -> PPi + AMP + H+  (cytosol)
   Genes: FSDG_RS09785 and FSDG_RS11985

17. Adenosine:phosphate alpha-D-ribosyltransferase (rxn01138_c0), EC 2.4.2.1
   Phosphate + Adenosine <-> Adenine + Ribose 1-phosphate  (cytosol)
   Genes: FSDG_RS07780

18. guanosine:phosphate alpha-D-ribosyltransferase (rxn01548_c0), EC 2.4.2.1, 2.4.2.15
   Phosphate + Guanosine <-> Guanine + Ribose 1-phosphate  (cytosol)
   Genes: FSDG_RS07780

19. GMP:diphosphate 5-phospho-alpha-D-ribosyltransferase (rxn00915_c0), EC 2.4.2.22, 2.4.2.7, 2.4.2.8
   PRPP + Guanine -> PPi + H+ + GMP  (cytosol)
   Genes: FSDG_RS07650

20. Deoxyguanosine:orthophosphate ribosyltransferase (rxn01446_c0), EC 2.4.2.1, 2.4.2.4
   Phosphate + Deoxyguanosine <-> Guanine + deoxyribose-1-phosphate  (cytosol)
   Genes: FSDG_RS07780

21. Xanthosine:orthophosphate ribosyltransferase (rxn01649_c0), EC 2.4.2.-, 2.4.2.1
   Phosphate + Xanthosine <-> XAN + Ribose 1-phosphate  (cytosol)
   Genes: FSDG_RS07780

22. XMP:pyrophosphate phosphoribosyltransferase (rxn01544_c0), EC 2.4.2.22, 2.4.2.8
   PRPP + XAN -> PPi + H+ + XMP  (cytosol)
   Genes: FSDG_RS07650

23. ATP:AMP phosphotransferase (rxn00097_c0), EC 2.7.4.3
   ATP + AMP + H+ <-> 2 ADP  (cytosol)
   Genes: FSDG_RS06990

24. 1-(5-Phospho-D-ribosyl)-5-amino-4-imidazolecarboxylate carboxy-lyase (rxn02938_c0), EC 4.1.1.21
   H+ + 5'-Phosphoribosyl-4-carboxy-5-aminoimidazole -> CO2 + AIR  (cytosol)
   Genes: FSDG_RS05430 or FSDG_RS05430

25. 2'-Deoxyguanosine 5'-triphosphate:oxydized-thioredoxin 2'-oxidoreductase (rxn05234_c0), EC 1.17.4.2
   GTP + trdrd -> H2O + dGTP + trdox  (cytosol)
   Genes: FSDG_RS07770

26. rxn04457 (rxn04457_c0)
   5-Hydroxy-2-oxo-4-ureido-2,5-dihydro-1H-imidazole-5-carboxylate -> CO2 + (R)-Allantoin  (cytosol)

27. 5-phosphoribosylamine:diphosphate phospho-alpha-D-ribosyltransferase (glutamate-amidating) (rxn00790_c0), EC 2.4.2.14
   H2O + L-Glutamine + PRPP -> PPi + L-Glutamate + H+ + 5-Phosphoribosylamine  (cytosol)
   Genes: FSDG_RS05420

28. 5-Phospho-D-ribosylamine:glycine ligase (ADP-forming) (rxn02895_c0), EC 6.3.4.13
   ATP + Glycine + 5-Phosphoribosylamine -> ADP + Phosphate + H+ + GAR  (cytosol)
   Genes: FSDG_RS05390

29. ATP:(d)GMP phosphotransferase (rxn01509_c0), EC 2.7.4.12, 2.7.4.8
   ATP + H+ + dGMP <-> ADP + dGDP  (cytosol)
   Genes: FSDG_RS11675

30. 1-(5-Phosphoribosyl)-5-amino-4-carboxyimidazole:L-aspartate ligase (ADP-forming) (rxn03147_c0), EC 6.3.2.6
   ATP + L-Aspartate + 5'-Phosphoribosyl-4-carboxy-5-aminoimidazole -> ADP + Phosphate + H+ + SAICAR  (cytosol)
   Genes: FSDG_RS05425

31. ADPribose ribophosphohydrolase (rxn00775_c0), EC 3.6.1.-, 3.6.1.13, 3.6.1.21
   H2O + ADPribose -> AMP + 2 H+ + ribose-5-phosphate  (cytosol)
   Genes: FSDG_RS04635

32. 2'-Deoxyadenosine 5'-diphosphate:oxidized-thioredoxin 2'-oxidoreductase (rxn05231_c0), EC 1.17.4.1
   ADP + trdrd -> H2O + dADP + trdox  (cytosol)
   Genes: FSDG_RS11610 or FSDG_RS11615

33. ATP:dAMP phosphotransferase (rxn01127_c0), EC 2.7.4.11, 2.7.4.3
   ATP + H+ + dAMP <-> ADP + dADP  (cytosol)
   Genes: FSDG_RS06990

34. ATP:GTP 3'-diphosphotransferase (rxn00303_c0), EC 2.7.6.5
   ATP + GTP <-> AMP + 2 H+ + Guanosine 5'-triphosphate,3'-diphosphate  (cytosol)
   Genes: FSDG_RS09780 or FSDG_RS05115

35. 2'-Deoxyguanosine 5'-diphosphate:oxidized-thioredoxin 2'-oxidoreductase (rxn05233_c0), EC 1.17.4.1
   GDP + trdrd -> H2O + dGDP + trdox  (cytosol)
   Genes: FSDG_RS11610 or FSDG_RS11615

36. 2'-Deoxyadenosine 5'-triphosphate:oxydized-thioredoxin 2'-oxidoreductase (rxn05232_c0), EC 1.17.4.2
   ATP + trdrd -> H2O + dATP + trdox  (cytosol)
   Genes: FSDG_RS07770

Genes: FSDG_RS07650, FSDG_RS07780, FSDG_RS07320, FSDG_RS06990, FSDG_RS05430, FSDG_RS07770, FSDG_RS09785, FSDG_RS11985, FSDG_RS05420, FSDG_RS08840, FSDG_RS11675, FSDG_RS05425, FSDG_RS05400, FSDG_RS04635, FSDG_RS05390, FSDG_RS11610, FSDG_RS11615, FSDG_RS09780, FSDG_RS05115, FSDG_RS05415, FSDG_RS06650, FSDG_RS05435, FSDG_RS05410